# Metabolic pathways - Desulfofundulus kuznetsovii (part 1 of 6)
KEGG pathway dku01100
Organism: Desulfofundulus kuznetsovii (Prokaryotes > Bacteria > Clostridia > Desulfofundulus)
Genes are placed on KEGG's reference pathway by orthology. The organism may not use every step.
Class: Pathway map

## Fatty acid biosynthesis, elongation (module M00083, complete in this genome)
1. Acetyl-[acyl-carrier protein] + Malonyl-[acyl-carrier protein] <=> Acetoacetyl-[acp]. Acetyl-[acyl-carrier protein] + Malonyl-[acyl-carrier protein] <=> Acetoacetyl-[acp] + CO2 + Acyl-carrier protein (R04355, EC 2.3.1.179). Catalysed by 3-oxoacyl-[acyl-carrier-protein] synthase II: Desku_2292.
2. Acetoacetyl-[acp] <=> (3R)-3-Hydroxybutanoyl-[acyl-carrier protein]. (3R)-3-Hydroxybutanoyl-[acyl-carrier protein] + NADP+ <=> Acetoacetyl-[acp] + NADPH + H+ (R04533, EC 1.1.1.100). Catalysed by 3-oxoacyl-[acyl-carrier protein] reductase: Desku_2294, Desku_2521.
3. (3R)-3-Hydroxybutanoyl-[acyl-carrier protein] <=> But-2-enoyl-[acyl-carrier protein]. (3R)-3-Hydroxybutanoyl-[acyl-carrier protein] <=> But-2-enoyl-[acyl-carrier protein] + H2O (R04428, EC 4.2.1.59). Catalysed by 3-hydroxyacyl-[acyl-carrier-protein] dehydratase: Desku_3370.
4. But-2-enoyl-[acyl-carrier protein] <=> Butyryl-[acp]. Butyryl-[acp] + NAD+ <=> But-2-enoyl-[acyl-carrier protein] + NADH + H+ (R04429, EC 1.3.1.9). Catalysed by enoyl-[acyl-carrier protein] reductase II: Desku_2296.
5. Butyryl-[acp] + Malonyl-[acyl-carrier protein] <=> 3-Oxohexanoyl-[acp]. Butyryl-[acp] + Malonyl-[acyl-carrier protein] <=> 3-Oxohexanoyl-[acp] + CO2 + Acyl-carrier protein (R04952, EC 2.3.1.179). Catalysed by 3-oxoacyl-[acyl-carrier-protein] synthase II: Desku_2292.
6. 3-Oxohexanoyl-[acp] <=> (3R)-3-Hydroxyhexanoyl-[acyl-carrier protein]. (3R)-3-Hydroxyhexanoyl-[acyl-carrier protein] + NADP+ <=> 3-Oxohexanoyl-[acp] + NADPH + H+ (R04953, EC 1.1.1.100). Catalysed by 3-oxoacyl-[acyl-carrier protein] reductase: Desku_2294, Desku_2521.
7. (3R)-3-Hydroxyhexanoyl-[acyl-carrier protein] <=> trans-Hex-2-enoyl-[acp]. (3R)-3-Hydroxyhexanoyl-[acyl-carrier protein] <=> trans-Hex-2-enoyl-[acp] + H2O (R04954, EC 4.2.1.59). Catalysed by 3-hydroxyacyl-[acyl-carrier-protein] dehydratase: Desku_3370.
8. trans-Hex-2-enoyl-[acp] <=> Hexanoyl-[acp]. Hexanoyl-[acp] + NAD+ <=> trans-Hex-2-enoyl-[acp] + NADH + H+ (R04955, EC 1.3.1.9). Catalysed by enoyl-[acyl-carrier protein] reductase II: Desku_2296.
9. Hexanoyl-[acp] + Malonyl-[acyl-carrier protein] <=> 3-Oxooctanoyl-[acp]. Hexanoyl-[acp] + Malonyl-[acyl-carrier protein] <=> 3-Oxooctanoyl-[acp] + CO2 + Acyl-carrier protein (R04957, EC 2.3.1.179). Catalysed by 3-oxoacyl-[acyl-carrier-protein] synthase II: Desku_2292.
10. 3-Oxooctanoyl-[acp] <=> (3R)-3-Hydroxyoctanoyl-[acyl-carrier protein]. (3R)-3-Hydroxyoctanoyl-[acyl-carrier protein] + NADP+ <=> 3-Oxooctanoyl-[acp] + NADPH + H+ (R04536, EC 1.1.1.100). Catalysed by 3-oxoacyl-[acyl-carrier protein] reductase: Desku_2294, Desku_2521.
11. (3R)-3-Hydroxyoctanoyl-[acyl-carrier protein] <=> trans-Oct-2-enoyl-[acp]. (3R)-3-Hydroxyoctanoyl-[acyl-carrier protein] <=> trans-Oct-2-enoyl-[acp] + H2O (R04537, EC 4.2.1.59). Catalysed by 3-hydroxyacyl-[acyl-carrier-protein] dehydratase: Desku_3370.
12. trans-Oct-2-enoyl-[acp] <=> Octanoyl-[acp]. Octanoyl-[acp] + NAD+ <=> trans-Oct-2-enoyl-[acp] + NADH + H+ (R04958, EC 1.3.1.9). Catalysed by enoyl-[acyl-carrier protein] reductase II: Desku_2296.
13. Octanoyl-[acp] + Malonyl-[acyl-carrier protein] <=> 3-Oxodecanoyl-[acp]. Octanoyl-[acp] + Malonyl-[acyl-carrier protein] <=> 3-Oxodecanoyl-[acp] + CO2 + Acyl-carrier protein (R04960, EC 2.3.1.179). Catalysed by 3-oxoacyl-[acyl-carrier-protein] synthase II: Desku_2292.
14. 3-Oxodecanoyl-[acp] <=> (3R)-3-Hydroxydecanoyl-[acyl-carrier protein]. (3R)-3-Hydroxydecanoyl-[acyl-carrier protein] + NADP+ <=> 3-Oxodecanoyl-[acp] + NADPH (R04534, EC 1.1.1.100). Catalysed by 3-oxoacyl-[acyl-carrier protein] reductase: Desku_2294, Desku_2521.
15. (3R)-3-Hydroxydecanoyl-[acyl-carrier protein] <=> trans-Dec-2-enoyl-[acp]. (3R)-3-Hydroxydecanoyl-[acyl-carrier protein] <=> trans-Dec-2-enoyl-[acp] + H2O (R04535, EC 4.2.1.59). Catalysed by 3-hydroxyacyl-[acyl-carrier-protein] dehydratase: Desku_3370.
16. trans-Dec-2-enoyl-[acp] <=> Decanoyl-[acp]. Decanoyl-[acp] + NAD+ <=> trans-Dec-2-enoyl-[acp] + NADH + H+ (R04961, EC 1.3.1.9). Catalysed by enoyl-[acyl-carrier protein] reductase II: Desku_2296.
17. Decanoyl-[acp] + Malonyl-[acyl-carrier protein] <=> 3-Oxododecanoyl-[acp]. Decanoyl-[acp] + Malonyl-[acyl-carrier protein] <=> 3-Oxododecanoyl-[acp] + CO2 + Acyl-carrier protein (R04963, EC 2.3.1.179). Catalysed by 3-oxoacyl-[acyl-carrier-protein] synthase II: Desku_2292.
18. 3-Oxododecanoyl-[acp] <=> (3R)-3-Hydroxydodecanoyl-[acyl-carrier protein]. (3R)-3-Hydroxydodecanoyl-[acyl-carrier protein] + NADP+ <=> 3-Oxododecanoyl-[acp] + NADPH + H+ (R04964, EC 1.1.1.100). Catalysed by 3-oxoacyl-[acyl-carrier protein] reductase: Desku_2294, Desku_2521.
19. (3R)-3-Hydroxydodecanoyl-[acyl-carrier protein] <=> trans-Dodec-2-enoyl-[acp]. (3R)-3-Hydroxydodecanoyl-[acyl-carrier protein] <=> trans-Dodec-2-enoyl-[acp] + H2O (R04965, EC 4.2.1.59). Catalysed by 3-hydroxyacyl-[acyl-carrier-protein] dehydratase: Desku_3370.
20. trans-Dodec-2-enoyl-[acp] <=> Dodecanoyl-[acyl-carrier protein]. Dodecanoyl-[acyl-carrier protein] + NAD+ <=> trans-Dodec-2-enoyl-[acp] + NADH + H+ (R04724, EC 1.3.1.9). Catalysed by enoyl-[acyl-carrier protein] reductase II: Desku_2296.
21. Dodecanoyl-[acyl-carrier protein] + Malonyl-[acyl-carrier protein] <=> 3-Oxotetradecanoyl-[acp]. Dodecanoyl-[acyl-carrier protein] + Malonyl-[acyl-carrier protein] <=> 3-Oxotetradecanoyl-[acp] + CO2 + Acyl-carrier protein (R04726, EC 2.3.1.179). Catalysed by 3-oxoacyl-[acyl-carrier-protein] synthase II: Desku_2292.
22. 3-Oxotetradecanoyl-[acp] <=> (3R)-3-Hydroxytetradecanoyl-[acyl-carrier protein]. (3R)-3-Hydroxytetradecanoyl-[acyl-carrier protein] + NADP+ <=> 3-Oxotetradecanoyl-[acp] + NADPH + H+ (R04566, EC 1.1.1.100). Catalysed by 3-oxoacyl-[acyl-carrier protein] reductase: Desku_2294, Desku_2521.
23. (3R)-3-Hydroxytetradecanoyl-[acyl-carrier protein] <=> trans-Tetradec-2-enoyl-[acp]. (3R)-3-Hydroxytetradecanoyl-[acyl-carrier protein] <=> trans-Tetradec-2-enoyl-[acp] + H2O (R04568, EC 4.2.1.59). Catalysed by 3-hydroxyacyl-[acyl-carrier-protein] dehydratase: Desku_3370.
24. trans-Tetradec-2-enoyl-[acp] <=> Tetradecanoyl-[acp]. Tetradecanoyl-[acp] + NAD+ <=> trans-Tetradec-2-enoyl-[acp] + NADH + H+ (R04966, EC 1.3.1.9). Catalysed by enoyl-[acyl-carrier protein] reductase II: Desku_2296.
25. Tetradecanoyl-[acp] + Malonyl-[acyl-carrier protein] <=> 3-Oxohexadecanoyl-[acp]. Tetradecanoyl-[acp] + Malonyl-[acyl-carrier protein] <=> 3-Oxohexadecanoyl-[acp] + CO2 + Acyl-carrier protein (R04968, EC 2.3.1.179). Catalysed by 3-oxoacyl-[acyl-carrier-protein] synthase II: Desku_2292.
26. 3-Oxohexadecanoyl-[acp] <=> (3R)-3-Hydroxypalmitoyl-[acyl-carrier protein]. (3R)-3-Hydroxypalmitoyl-[acyl-carrier protein] + NADP+ <=> 3-Oxohexadecanoyl-[acp] + NADPH + H+ (R04543, EC 1.1.1.100). Catalysed by 3-oxoacyl-[acyl-carrier protein] reductase: Desku_2294, Desku_2521.
27. (3R)-3-Hydroxypalmitoyl-[acyl-carrier protein] <=> trans-Hexadec-2-enoyl-[acp]. (3R)-3-Hydroxypalmitoyl-[acyl-carrier protein] <=> trans-Hexadec-2-enoyl-[acp] + H2O (R04544, EC 4.2.1.59). Catalysed by 3-hydroxyacyl-[acyl-carrier-protein] dehydratase: Desku_3370.
28. trans-Hexadec-2-enoyl-[acp] <=> Hexadecanoyl-[acp]. Hexadecanoyl-[acp] + NAD+ <=> trans-Hexadec-2-enoyl-[acp] + NADH + H+ (R04969, EC 1.3.1.9). Catalysed by enoyl-[acyl-carrier protein] reductase II: Desku_2296.

## Cobalamin biosynthesis, anaerobic, uroporphyrinogen III => sirohydrochlorin => cobyrinate a,c-diamide (module M00924, complete in this genome)
1. Uroporphyrinogen III <=> Precorrin 2. 2 S-Adenosyl-L-methionine + Uroporphyrinogen III <=> 2 S-Adenosyl-L-homocysteine + Precorrin 2 (R03194, EC 2.1.1.107). Catalysed by uroporphyrinogen III methyltransferase / synthase: Desku_1520.
2. Precorrin 2 <=> Sirohydrochlorin. Precorrin 2 + NAD+ <=> Sirohydrochlorin + NADH + H+ (R03947, EC 1.3.1.76). Catalysed by precorrin-2 dehydrogenase: Desku_1523.
3. Sirohydrochlorin <=> Cobalt-sirohydrochlorin. Sirohydrochlorin + Cobalt ion <=> Cobalt-sirohydrochlorin + 2 H+ (R05807, EC 4.99.1.3). Catalysed by sirohydrochlorin cobaltochelatase: Desku_1460.
4. Cobalt-sirohydrochlorin <=> Cobalt-factor III. Cobalt-sirohydrochlorin + S-Adenosyl-L-methionine <=> Cobalt-factor III + S-Adenosyl-L-homocysteine (R05808, EC 2.1.1.151). Catalysed by precorrin-2/cobalt-factor-2 C20-methyltransferase: Desku_1465.
5. Cobalt-factor III <=> Cobalt-precorrin 4. S-Adenosyl-L-methionine + Cobalt-factor III + Reduced acceptor <=> S-Adenosyl-L-homocysteine + Cobalt-precorrin 4 + Acceptor (R11580, EC 2.1.1.272). Catalysed by precorrin-3B C17-methyltransferase / cobalt-factor III methyltransferase: Desku_1462.
6. Cobalt-precorrin 4 <=> Cobalt-precorrin 5A. Cobalt-precorrin 4 + S-Adenosyl-L-methionine <=> Cobalt-precorrin 5A + S-Adenosyl-L-homocysteine (R05810, EC 2.1.1.271). Catalysed by precorrin-4/cobalt-precorrin-4 C11-methyltransferase: Desku_1464.
7. Cobalt-precorrin 5A <=> Cobalt-precorrin 5B. Cobalt-precorrin 5A + H2O <=> Cobalt-precorrin 5B + Acetaldehyde (R07772, EC 3.7.1.12). Catalysed by cobalt-precorrin 5A hydrolase: Desku_1463.
8. Cobalt-precorrin 5B <=> Cobalt-precorrin 6. Cobalt-precorrin 5B + S-Adenosyl-L-methionine <=> Cobalt-precorrin 6 + S-Adenosyl-L-homocysteine (R07773, EC 2.1.1.195). Catalysed by cobalt-precorrin-5B (C1)-methyltransferase: Desku_1468.
9. Cobalt-precorrin 6 <=> Cobalt-dihydro-precorrin 6. Cobalt-precorrin 6 + NADH + H+ <=> Cobalt-dihydro-precorrin 6 + NAD+ (R05812, EC 1.3.1.106). Catalysed by precorrin-6A/cobalt-precorrin-6A reductase: Desku_1461, Desku_1995.
10. Cobalt-dihydro-precorrin 6 <=> Cobalt-precorrin 7. Cobalt-dihydro-precorrin 6 + S-Adenosyl-L-methionine <=> Cobalt-precorrin 7 + S-Adenosyl-L-homocysteine + CO2 (R07774, EC 2.1.1.196). Catalysed by cobalt-precorrin-6B (C15)-methyltransferase: Desku_1466.
11. Cobalt-precorrin 7 <=> Cobalt-precorrin 8. Cobalt-precorrin 7 + S-Adenosyl-L-methionine <=> Cobalt-precorrin 8 + S-Adenosyl-L-homocysteine (R07775, EC 2.1.1.289). Catalysed by cobalt-precorrin-7 (C5)-methyltransferase: Desku_1467.
12. Cobalt-precorrin 8 <=> Cobyrinate (R05814, EC 5.4.99.60). Catalysed by precorrin-8X/cobalt-precorrin-8 methylmutase: Desku_1459.
13. Cobyrinate <=> Cob(II)yrinate a,c diamide. Cobyrinate + 2 L-Glutamine + 2 ATP + 2 H2O <=> Cob(II)yrinate a,c diamide + 2 L-Glutamate + 2 ADP + 2 Orthophosphate (R05815, EC 6.3.5.11). Catalysed by cobyrinic acid a,c-diamide synthase: Desku_2368, Desku_3484.

## Valine/isoleucine biosynthesis, pyruvate => valine / 2-oxobutanoate => isoleucine (module M00019, complete in this genome)
1. Pyruvate <=> (S)-2-Acetolactate. (S)-2-Acetolactate + CO2 <=> 2 Pyruvate (R00226, EC 2.2.1.6). Catalysed by acetolactate synthase I/II/III large subunit: Desku_2889, Desku_2892; acetolactate synthase I/III small subunit: Desku_0537, Desku_2891.
2. (S)-2-Acetolactate <=> 3-Hydroxy-3-methyl-2-oxobutanoic acid (R05071, EC 1.1.1.86). Catalysed by ketol-acid reductoisomerase: Desku_2890.
3. 3-Hydroxy-3-methyl-2-oxobutanoic acid => (R)-2,3-Dihydroxy-3-methylbutanoate. (R)-2,3-Dihydroxy-3-methylbutanoate + NADP+ <=> 3-Hydroxy-3-methyl-2-oxobutanoic acid + NADPH + H+ (R04440, EC 1.1.1.86). Catalysed by ketol-acid reductoisomerase: Desku_2890.
  Alternative to steps 2-3: (S)-2-Acetolactate => (R)-2,3-Dihydroxy-3-methylbutanoate. (R)-2,3-Dihydroxy-3-methylbutanoate + NADP+ <=> (S)-2-Acetolactate + NADPH + H+ (R04439, EC 1.1.1.86). Catalysed by ketol-acid reductoisomerase: Desku_2890.
4. (R)-2,3-Dihydroxy-3-methylbutanoate <=> 3-Methyl-2-oxobutanoic acid. (R)-2,3-Dihydroxy-3-methylbutanoate <=> 3-Methyl-2-oxobutanoic acid + H2O (R04441, EC 4.2.1.9). Catalysed by dihydroxy-acid dehydratase: Desku_2893.
5. 3-Methyl-2-oxobutanoic acid <=> L-Valine. L-Valine + 2-Oxoglutarate <=> 3-Methyl-2-oxobutanoic acid + L-Glutamate (R01214, EC 2.6.1.42). Catalysed by branched-chain amino acid aminotransferase: Desku_2269, Desku_2894.
6. New starting compound: 2-Oxobutanoate <=> (S)-2-Aceto-2-hydroxybutanoate. Pyruvate + 2-Oxobutanoate <=> (S)-2-Aceto-2-hydroxybutanoate + CO2 (R08648, EC 2.2.1.6). Catalysed by acetolactate synthase I/II/III large subunit: Desku_2889, Desku_2892; acetolactate synthase I/III small subunit: Desku_0537, Desku_2891.
7. (S)-2-Aceto-2-hydroxybutanoate <=> (R)-3-Hydroxy-3-methyl-2-oxopentanoate (R05069, EC 1.1.1.86). Catalysed by ketol-acid reductoisomerase: Desku_2890.
8. (R)-3-Hydroxy-3-methyl-2-oxopentanoate => (R)-2,3-Dihydroxy-3-methylpentanoate. (R)-2,3-Dihydroxy-3-methylpentanoate + NADP+ <=> (R)-3-Hydroxy-3-methyl-2-oxopentanoate + NADPH + H+ (R05068, EC 1.1.1.86). Catalysed by ketol-acid reductoisomerase: Desku_2890.
9. (R)-2,3-Dihydroxy-3-methylpentanoate <=> (S)-3-Methyl-2-oxopentanoic acid. (R)-2,3-Dihydroxy-3-methylpentanoate <=> (S)-3-Methyl-2-oxopentanoic acid + H2O (R05070, EC 4.2.1.9). Catalysed by dihydroxy-acid dehydratase: Desku_2893.
10. (S)-3-Methyl-2-oxopentanoic acid <=> L-Isoleucine. L-Isoleucine + 2-Oxoglutarate <=> (S)-3-Methyl-2-oxopentanoic acid + L-Glutamate (R02199, EC 2.6.1.42). Catalysed by branched-chain amino acid aminotransferase: Desku_2269, Desku_2894.

## Histidine biosynthesis, PRPP => histidine (module M00026, complete in this genome)
1. 5-Phospho-alpha-D-ribose 1-diphosphate <=> 1-(5-Phospho-D-ribosyl)-ATP. 1-(5-Phospho-D-ribosyl)-ATP + Diphosphate <=> ATP + 5-Phospho-alpha-D-ribose 1-diphosphate (R01071, EC 2.4.2.17). Catalysed by ATP phosphoribosyltransferase: Desku_0474.
2. 1-(5-Phospho-D-ribosyl)-ATP <=> Phosphoribosyl-AMP. 1-(5-Phospho-D-ribosyl)-ATP + H2O <=> Phosphoribosyl-AMP + Diphosphate (R04035, EC 3.6.1.31). Catalysed by phosphoribosyl-AMP cyclohydrolase / phosphoribosyl-ATP pyrophosphohydrolase: Desku_1687.
3. Phosphoribosyl-AMP <=> 5-(5-Phospho-D-ribosylaminoformimino)-1-(5-phosphoribosyl)-imidazole-4-carboxamide. Phosphoribosyl-AMP + H2O <=> 5-(5-Phospho-D-ribosylaminoformimino)-1-(5-phosphoribosyl)-imidazole-4-carboxamide (R04037, EC 3.5.4.19). Catalysed by phosphoribosyl-AMP cyclohydrolase / phosphoribosyl-ATP pyrophosphohydrolase: Desku_1687.
4. 5-(5-Phospho-D-ribosylaminoformimino)-1-(5-phosphoribosyl)-imidazole-4-carboxamide <=> N-(5'-Phospho-D-1'-ribulosylformimino)-5-amino-1-(5''-phospho-D-ribosyl)-4-imidazolecarboxamide (R04640, EC 5.3.1.16). Catalysed by phosphoribosylformimino-5-aminoimidazole carboxamide ribotide isomerase: Desku_1689.
5. N-(5'-Phospho-D-1'-ribulosylformimino)-5-amino-1-(5''-phospho-D-ribosyl)-4-imidazolecarboxamide <=> D-erythro-1-(Imidazol-4-yl)glycerol 3-phosphate. N-(5'-Phospho-D-1'-ribulosylformimino)-5-amino-1-(5''-phospho-D-ribosyl)-4-imidazolecarboxamide + L-Glutamine <=> D-erythro-1-(Imidazol-4-yl)glycerol 3-phosphate + 1-(5'-Phosphoribosyl)-5-amino-4-imidazolecarboxamide + L-Glutamate (R04558, EC 4.3.2.10). Catalysed by imidazole glycerol-phosphate synthase subunit HisF: Desku_1688; imidazole glycerol-phosphate synthase subunit HisH: Desku_1690.
6. D-erythro-1-(Imidazol-4-yl)glycerol 3-phosphate <=> 3-(Imidazol-4-yl)-2-oxopropyl phosphate. D-erythro-1-(Imidazol-4-yl)glycerol 3-phosphate <=> 3-(Imidazol-4-yl)-2-oxopropyl phosphate + H2O (R03457, EC 4.2.1.19). Catalysed by imidazoleglycerol-phosphate dehydratase: Desku_1691.
7. 3-(Imidazol-4-yl)-2-oxopropyl phosphate <=> L-Histidinol phosphate. L-Histidinol phosphate + 2-Oxoglutarate <=> 3-(Imidazol-4-yl)-2-oxopropyl phosphate + L-Glutamate (R03243, EC 2.6.1.9). Catalysed by histidinol-phosphate aminotransferase: Desku_1692.
8. L-Histidinol phosphate <=> L-Histidinol. L-Histidinol phosphate + H2O <=> L-Histidinol + Orthophosphate (R03013, EC 3.1.3.15). Catalysed by histidinol-phosphatase (PHP family): Desku_1145, Desku_1471.
9. L-Histidinol <=> L-Histidinal. L-Histidinol + NAD+ <=> L-Histidinal + NADH + H+ (R03012, EC 1.1.1.23). Catalysed by histidinol dehydrogenase: Desku_1693.
10. L-Histidinal <=> L-Histidine. L-Histidinal + H2O + NAD+ <=> L-Histidine + NADH + H+ (R01163, EC 1.1.1.23). Catalysed by histidinol dehydrogenase: Desku_1693.

## Glycolysis (Embden-Meyerhof pathway), glucose => pyruvate (module M00001, complete in this genome)
1. alpha-D-Glucose <=> alpha-D-Glucose 6-phosphate. ATP + alpha-D-Glucose <=> ADP + alpha-D-Glucose 6-phosphate (R01786, EC 2.7.1.2). Catalysed by glucokinase: Desku_3303.
2. alpha-D-Glucose 6-phosphate <=> D-Fructose 6-phosphate (R13199, EC 5.3.1.9). Catalysed by glucose/mannose-6-phosphate isomerase: Desku_3301.
3. D-Fructose 6-phosphate <=> D-Fructose 1,6-bisphosphate. ATP + D-Fructose 6-phosphate <=> ADP + D-Fructose 1,6-bisphosphate (R00756, EC 2.7.1.11). Catalysed by 6-phosphofructokinase 1: Desku_1652; ATP-dependent phosphofructokinase / diphosphate-dependent phosphofructokinase: Desku_1391.
4. D-Fructose 1,6-bisphosphate <=> Glycerone phosphate + D-Glyceraldehyde 3-phosphate (R01068, EC 4.1.2.13). Catalysed by fructose 1,6-bisphosphate aldolase/phosphatase: Desku_1004; fructose-bisphosphate aldolase, class II: Desku_3461.
5. Glycerone phosphate <=> D-Glyceraldehyde 3-phosphate. D-Glyceraldehyde 3-phosphate <=> Glycerone phosphate (R01015, EC 5.3.1.1). Catalysed by triosephosphate isomerase (TIM): Desku_3293.
6. D-Glyceraldehyde 3-phosphate <=> 3-Phospho-D-glyceroyl phosphate. D-Glyceraldehyde 3-phosphate + Orthophosphate + NAD+ <=> 3-Phospho-D-glyceroyl phosphate + NADH + H+ (R01061, EC 1.2.1.12). Catalysed by glyceraldehyde 3-phosphate dehydrogenase (phosphorylating): Desku_1474, Desku_3295.
7. 3-Phospho-D-glyceroyl phosphate <=> 3-Phospho-D-glycerate. ATP + 3-Phospho-D-glycerate <=> ADP + 3-Phospho-D-glyceroyl phosphate (R01512, EC 2.7.2.3). Catalysed by phosphoglycerate kinase: Desku_3294.
8. 3-Phospho-D-glycerate <=> 2-Phospho-D-glycerate. 2-Phospho-D-glycerate <=> 3-Phospho-D-glycerate (R01518, EC 5.4.2.12). Catalysed by 2,3-bisphosphoglycerate-independent phosphoglycerate mutase: Desku_3292.
9. 2-Phospho-D-glycerate <=> Phosphoenolpyruvate. 2-Phospho-D-glycerate <=> Phosphoenolpyruvate + H2O (R00658, EC 4.2.1.11). Catalysed by enolase 1/2/3: Desku_3291.
10. Phosphoenolpyruvate <=> Pyruvate. ATP + Pyruvate <=> ADP + Phosphoenolpyruvate (R00200, EC 2.7.1.40). Catalysed by pyruvate kinase: Desku_1651.

## Lysine biosynthesis, DAP aminotransferase pathway, aspartate => lysine (module M00527, complete in this genome)
1. L-Aspartate <=> 4-Phospho-L-aspartate. ATP + L-Aspartate <=> ADP + 4-Phospho-L-aspartate (R00480, EC 2.7.2.4). Catalysed by aspartate kinase: Desku_2525.
2. 4-Phospho-L-aspartate <=> L-Aspartate 4-semialdehyde. L-Aspartate 4-semialdehyde + Orthophosphate + NADP+ <=> 4-Phospho-L-aspartate + NADPH + H+ (R02291, EC 1.2.1.11). Catalysed by aspartate-semialdehyde dehydrogenase: Desku_2526.
3. L-Aspartate 4-semialdehyde <=> (2S,4S)-4-Hydroxy-2,3,4,5-tetrahydrodipicolinate. L-Aspartate 4-semialdehyde + Pyruvate <=> (2S,4S)-4-Hydroxy-2,3,4,5-tetrahydrodipicolinate + H2O (R10147, EC 4.3.3.7). Catalysed by 4-hydroxy-tetrahydrodipicolinate synthase: Desku_2524.
4. (2S,4S)-4-Hydroxy-2,3,4,5-tetrahydrodipicolinate <=> 2,3,4,5-Tetrahydrodipicolinate. 2,3,4,5-Tetrahydrodipicolinate + NAD+ + H2O <=> (2S,4S)-4-Hydroxy-2,3,4,5-tetrahydrodipicolinate + NADH + H+ (R04198, EC 1.17.1.8). Catalysed by 4-hydroxy-tetrahydrodipicolinate reductase: Desku_2529. Alternatively: 2,3,4,5-Tetrahydrodipicolinate + NADP+ + H2O <=> (2S,4S)-4-Hydroxy-2,3,4,5-tetrahydrodipicolinate + NADPH + H+ (R04199, EC 1.17.1.8). Catalysed by 4-hydroxy-tetrahydrodipicolinate reductase: Desku_2529.
5. 2,3,4,5-Tetrahydrodipicolinate <=> LL-2,6-Diaminoheptanedioate. LL-2,6-Diaminoheptanedioate + 2-Oxoglutarate <=> 2,3,4,5-Tetrahydrodipicolinate + L-Glutamate + H2O (R07613, EC 2.6.1.83). Catalysed by LL-diaminopimelate aminotransferase: Desku_1301, Desku_2374.
6. LL-2,6-Diaminoheptanedioate <=> meso-2,6-Diaminoheptanedioate (R02735, EC 5.1.1.7). Catalysed by diaminopimelate epimerase: Desku_1300.
7. meso-2,6-Diaminoheptanedioate <=> L-Lysine. meso-2,6-Diaminoheptanedioate <=> L-Lysine + CO2 (R00451, EC 4.1.1.20). Catalysed by diaminopimelate decarboxylase: Desku_1872.

## Gluconeogenesis, oxaloacetate => fructose-6P (module M00003, complete in this genome)
1. Oxaloacetate <=> Phosphoenolpyruvate. ATP + Oxaloacetate <=> ADP + Phosphoenolpyruvate + CO2 (R00341, EC 4.1.1.49). Catalysed by phosphoenolpyruvate carboxykinase (ATP): Desku_3085.
2. Phosphoenolpyruvate <=> 2-Phospho-D-glycerate. Reaction R00658 (Desku_3291), as in step 9 of module M00001.
3. 2-Phospho-D-glycerate <=> 3-Phospho-D-glycerate. Reaction R01518 (Desku_3292), as in step 8 of module M00001.
4. 3-Phospho-D-glycerate <=> 3-Phospho-D-glyceroyl phosphate. Reaction R01512 (Desku_3294), as in step 7 of module M00001.
5. 3-Phospho-D-glyceroyl phosphate <=> D-Glyceraldehyde 3-phosphate. Reaction R01061 (Desku_1474, Desku_3295), as in step 6 of module M00001.
6. D-Glyceraldehyde 3-phosphate <=> Glycerone phosphate. Reaction R01015 (Desku_3293), as in step 5 of module M00001.
7. Glycerone phosphate + D-Glyceraldehyde 3-phosphate <=> D-Fructose 1,6-bisphosphate. Reaction R01068 (Desku_1004, Desku_3461), as in step 4 of module M00001.
8. D-Fructose 1,6-bisphosphate <=> D-Fructose 6-phosphate. D-Fructose 1,6-bisphosphate + H2O <=> D-Fructose 6-phosphate + Orthophosphate (R00762, EC 3.1.3.11). Catalysed by fructose 1,6-bisphosphate aldolase/phosphatase: Desku_1004.

## C5 isoprenoid biosynthesis, non-mevalonate pathway (module M00096, complete in this genome)
1. D-Glyceraldehyde 3-phosphate + Pyruvate <=> 1-Deoxy-D-xylulose 5-phosphate. Pyruvate + D-Glyceraldehyde 3-phosphate <=> 1-Deoxy-D-xylulose 5-phosphate + CO2 (R05636, EC 2.2.1.7). Catalysed by 1-deoxy-D-xylulose-5-phosphate synthase: Desku_1927.
2. 1-Deoxy-D-xylulose 5-phosphate <=> 2-C-Methyl-D-erythritol 4-phosphate. 2-C-Methyl-D-erythritol 4-phosphate + NADP+ <=> 1-Deoxy-D-xylulose 5-phosphate + NADPH + H+ (R05688, EC 1.1.1.267). Catalysed by 1-deoxy-D-xylulose-5-phosphate reductoisomerase: Desku_2553.
3. 2-C-Methyl-D-erythritol 4-phosphate <=> 4-(Cytidine 5'-diphospho)-2-C-methyl-D-erythritol. 2-C-Methyl-D-erythritol 4-phosphate + CTP <=> 4-(Cytidine 5'-diphospho)-2-C-methyl-D-erythritol + Diphosphate (R05633, EC 2.7.7.60). Catalysed by 2-C-methyl-D-erythritol 4-phosphate cytidylyltransferase: Desku_3147.
4. 4-(Cytidine 5'-diphospho)-2-C-methyl-D-erythritol <=> 2-Phospho-4-(cytidine 5'-diphospho)-2-C-methyl-D-erythritol. 4-(Cytidine 5'-diphospho)-2-C-methyl-D-erythritol + ATP <=> 2-Phospho-4-(cytidine 5'-diphospho)-2-C-methyl-D-erythritol + ADP (R05634, EC 2.7.1.148). Catalysed by 4-diphosphocytidyl-2-C-methyl-D-erythritol kinase: Desku_0153.
5. 2-Phospho-4-(cytidine 5'-diphospho)-2-C-methyl-D-erythritol <=> 2-C-Methyl-D-erythritol 2,4-cyclodiphosphate. 2-Phospho-4-(cytidine 5'-diphospho)-2-C-methyl-D-erythritol <=> 2-C-Methyl-D-erythritol 2,4-cyclodiphosphate + CMP (R05637, EC 4.6.1.12). Catalysed by 2-C-methyl-D-erythritol 2,4-cyclodiphosphate synthase: Desku_3146.
6. 2-C-Methyl-D-erythritol 2,4-cyclodiphosphate <=> 1-Hydroxy-2-methyl-2-butenyl 4-diphosphate. 2-C-Methyl-D-erythritol 2,4-cyclodiphosphate + 2 Reduced ferredoxin <=> 1-Hydroxy-2-methyl-2-butenyl 4-diphosphate + H2O + 2 Oxidized ferredoxin (R08689, EC 1.17.7.1). Catalysed by (E)-4-hydroxy-3-methylbut-2-enyl-diphosphate synthase: Desku_2551. Alternatively: 1-Hydroxy-2-methyl-2-butenyl 4-diphosphate + H2O + Oxidized flavodoxin <=> 2-C-Methyl-D-erythritol 2,4-cyclodiphosphate + Reduced flavodoxin (R10859, EC 1.17.7.3). Catalysed by (E)-4-hydroxy-3-methylbut-2-enyl-diphosphate synthase: Desku_2551.
7. 1-Hydroxy-2-methyl-2-butenyl 4-diphosphate <=> Isopentenyl diphosphate. Reaction R05884. No gene is listed for this step.
8. Isopentenyl diphosphate <=> Dimethylallyl diphosphate (R01123, EC 5.3.3.2). Catalysed by isopentenyl-diphosphate Delta-isomerase: Desku_3178.

## Shikimate pathway, phosphoenolpyruvate + erythrose-4P => chorismate (module M00022, complete in this genome)
1. Phosphoenolpyruvate + D-Erythrose 4-phosphate <=> 2-Dehydro-3-deoxy-D-arabino-heptonate 7-phosphate. Phosphoenolpyruvate + D-Erythrose 4-phosphate + H2O <=> 2-Dehydro-3-deoxy-D-arabino-heptonate 7-phosphate + Orthophosphate (R01826, EC 2.5.1.54). Catalysed by 3-deoxy-7-phosphoheptulonate synthase: Desku_1849, Desku_1850, Desku_2347.
2. 2-Dehydro-3-deoxy-D-arabino-heptonate 7-phosphate <=> 3-Dehydroquinate. 2-Dehydro-3-deoxy-D-arabino-heptonate 7-phosphate <=> 3-Dehydroquinate + Orthophosphate (R03083, EC 4.2.3.4). Catalysed by 3-dehydroquinate synthase: Desku_1989.
3. 3-Dehydroquinate <=> 3-Dehydroshikimate. 3-Dehydroquinate <=> 3-Dehydroshikimate + H2O (R03084, EC 4.2.1.10). Catalysed by 3-dehydroquinate dehydratase II: Desku_1966.
4. 3-Dehydroshikimate <=> Shikimate. Shikimate + NADP+ <=> 3-Dehydroshikimate + NADPH + H+ (R02413, EC 1.1.1.25). Catalysed by shikimate dehydrogenase: Desku_1992.
5. Shikimate <=> Shikimate 3-phosphate. ATP + Shikimate <=> ADP + Shikimate 3-phosphate (R02412, EC 2.7.1.71). Catalysed by shikimate kinase: Desku_1990.
6. Shikimate 3-phosphate <=> 5-O-(1-Carboxyvinyl)-3-phosphoshikimate. Phosphoenolpyruvate + Shikimate 3-phosphate <=> Orthophosphate + 5-O-(1-Carboxyvinyl)-3-phosphoshikimate (R03460, EC 2.5.1.19). Catalysed by 3-phosphoshikimate 1-carboxyvinyltransferase: Desku_1847.
7. 5-O-(1-Carboxyvinyl)-3-phosphoshikimate <=> Chorismate. 5-O-(1-Carboxyvinyl)-3-phosphoshikimate <=> Chorismate + Orthophosphate (R01714, EC 4.2.3.5). Catalysed by chorismate synthase: Desku_1991.

## UDP-MurNAc biosynthesis, Fru-6P => UDP-MurNAc (module M00995, complete in this genome)
1. D-Fructose 6-phosphate <=> D-Glucosamine 6-phosphate. L-Glutamine + D-Fructose 6-phosphate <=> L-Glutamate + D-Glucosamine 6-phosphate (R00768, EC 2.6.1.16). Catalysed by glutamine---fructose-6-phosphate transaminase (isomerizing): Desku_2879.
2. D-Glucosamine 6-phosphate <=> alpha-D-Glucosamine 1-phosphate. alpha-D-Glucosamine 1-phosphate <=> D-Glucosamine 6-phosphate (R02060, EC 5.4.2.10). Catalysed by phosphoglucosamine mutase: Desku_2880.
3. alpha-D-Glucosamine 1-phosphate <=> N-Acetyl-alpha-D-glucosamine 1-phosphate. Acetyl-CoA + alpha-D-Glucosamine 1-phosphate <=> CoA + N-Acetyl-alpha-D-glucosamine 1-phosphate (R05332, EC 2.3.1.157). Catalysed by bifunctional UDP-N-acetylglucosamine pyrophosphorylase / glucosamine-1-phosphate N-acetyltransferase: Desku_0158.
4. N-Acetyl-alpha-D-glucosamine 1-phosphate <=> UDP-N-acetyl-alpha-D-glucosamine. UTP + N-Acetyl-alpha-D-glucosamine 1-phosphate <=> Diphosphate + UDP-N-acetyl-alpha-D-glucosamine (R00416, EC 2.7.7.23). Catalysed by bifunctional UDP-N-acetylglucosamine pyrophosphorylase / glucosamine-1-phosphate N-acetyltransferase: Desku_0158.
5. UDP-N-acetyl-alpha-D-glucosamine <=> UDP-N-acetyl-3-(1-carboxyvinyl)-D-glucosamine. Phosphoenolpyruvate + UDP-N-acetyl-alpha-D-glucosamine <=> UDP-N-acetyl-3-(1-carboxyvinyl)-D-glucosamine + Orthophosphate (R00660, EC 2.5.1.7). Catalysed by UDP-N-acetylglucosamine 1-carboxyvinyltransferase: Desku_1158, Desku_3496.
6. UDP-N-acetyl-3-(1-carboxyvinyl)-D-glucosamine <=> UDP-N-acetylmuramate. UDP-N-acetylmuramate + NAD+ <=> UDP-N-acetyl-3-(1-carboxyvinyl)-D-glucosamine + NADH + H+ (R03191, EC 1.3.1.98). Catalysed by UDP-N-acetylmuramate dehydrogenase: Desku_1157. Alternatively: UDP-N-acetylmuramate + NADP+ <=> UDP-N-acetyl-3-(1-carboxyvinyl)-D-glucosamine + NADPH + H+ (R03192, EC 1.3.1.98). Catalysed by UDP-N-acetylmuramate dehydrogenase: Desku_1157.

## Tryptophan biosynthesis, chorismate => tryptophan (module M00023, complete in this genome)
1. Chorismate <=> Anthranilate. Chorismate + Ammonia <=> Anthranilate + Pyruvate + H2O (R00985, EC 4.1.3.27). Catalysed by anthranilate synthase component I: Desku_1857; anthranilate synthase component II: Desku_1856. Alternatively: Chorismate + L-Glutamine <=> Anthranilate + Pyruvate + L-Glutamate (R00986, EC 4.1.3.27). Catalysed by anthranilate synthase component I: Desku_1857; anthranilate synthase component II: Desku_1856.
2. Anthranilate <=> N-(5-Phospho-D-ribosyl)anthranilate. N-(5-Phospho-D-ribosyl)anthranilate + Diphosphate <=> Anthranilate + 5-Phospho-alpha-D-ribose 1-diphosphate (R01073, EC 2.4.2.18). Catalysed by anthranilate phosphoribosyltransferase: Desku_1855.
3. N-(5-Phospho-D-ribosyl)anthranilate <=> 1-(2-Carboxyphenylamino)-1-deoxy-D-ribulose 5-phosphate (R03509, EC 5.3.1.24). Catalysed by phosphoribosylanthranilate isomerase: Desku_1853.
